Tropane, piperidine and pyridine alkaloid biosynthesis in Saccharothrix espanaensis (strain ATCC 51144 / DSM 44229 / JCM 9112 / NBRC 15066 / NRRL 15764)
Subsystem of Path2Models BMID000000142616, a genome-scale metabolic model of Saccharothrix espanaensis (strain ATCC 51144 / DSM 44229 / JCM 9112 / NBRC 15066 / NRRL 15764). It holds 4 reactions and 4 genes.
The model assigns no subsystems; reactions are grouped by the KEGG pathway of their KEGG reaction, so a group may be only a fragment of its pathway. Arrows are two-way because the pipeline did not curate directions.

1. L-Phenylalanine:2-oxoglutarate aminotransferase (MNXR32168_i), EC 2.6.1.1, 2.6.1.24, 2.6.1.42, 2.6.1.5, 2.6.1.57, 2.6.1.58, 2.6.1.60, 2.6.1.7, 2.6.1.9
   2-oxoglutarate + L-phenylalanine ⇌ keto-phenylpyruvate + L-glutamate  (intracellular)
   Genes: BN6_01860 or BN6_09630 or BN6_68610
   KEGG R00694

2. L-phenylalanine:pyruvate aminotransferase (MNXR8072_i), EC 2.6.1.58
   pyruvate + L-phenylalanine ⇌ keto-phenylpyruvate + L-alanine zwitterion  (intracellular)
   Genes: BN6_01860 or BN6_09630 or BN6_68610
   KEGG R00692

3. primary-amine oxidase (MNXR3833_i), EC 1.4.3.21, 1.4.3.6
   H(+) + NH4(+) + 1-methylpyrrolinium + hydrogen peroxide ⇌ H(+) + N-methylputrescinium(2+) + dioxygen  (intracellular)
   Genes: BN6_34440
   KEGG R04027

4. primary-amine oxidase (MNXR16856_i), EC 1.4.3.21
   H(+) + H2O + dioxygen + cadaverine ⇌ H(+) + NH4(+) + hydrogen peroxide + 5-aminopentanal  (intracellular)
   Genes: BN6_34440
   KEGG R06740

Genes: BN6_01860, BN6_09630, BN6_68610, BN6_34440